# Metabolic pathways - Strawberry lethal yellows phytoplasma (CPA)
KEGG pathway nzs01100
Organism: Strawberry lethal yellows phytoplasma (CPA) (Prokaryotes > Bacteria > Mycoplasmatota > Phytoplasma)
The steps and any description are KEGG's general ones. This genome's genes are matched to them by orthology.
Class: Pathway map

Glycolysis, core module involving three-carbon compounds (module M00002, complete in this genome)
Step 1: Glycerone phosphate <=> D-Glyceraldehyde 3-phosphate. D-Glyceraldehyde 3-phosphate <=> Glycerone phosphate (R01015, EC 5.3.1.1). Catalysed by triosephosphate isomerase (TIM): tpiA (SLY_0301).
Step 2: D-Glyceraldehyde 3-phosphate <=> 3-Phospho-D-glyceroyl phosphate. D-Glyceraldehyde 3-phosphate + Orthophosphate + NAD+ <=> 3-Phospho-D-glyceroyl phosphate + NADH + H+ (R01061, EC 1.2.1.12). Catalysed by glyceraldehyde 3-phosphate dehydrogenase (phosphorylating): gap (SLY_0297).
Step 3: 3-Phospho-D-glyceroyl phosphate <=> 3-Phospho-D-glycerate. ATP + 3-Phospho-D-glycerate <=> ADP + 3-Phospho-D-glyceroyl phosphate (R01512, EC 2.7.2.3). Catalysed by phosphoglycerate kinase: pgk (SLY_0298).
Step 4: 3-Phospho-D-glycerate <=> 2-Phospho-D-glycerate. 2-Phospho-D-glycerate <=> 3-Phospho-D-glycerate (R01518, EC 5.4.2.12). Catalysed by 2,3-bisphosphoglycerate-independent phosphoglycerate mutase: gpmI (SLY_0083).
Step 5: 2-Phospho-D-glycerate <=> Phosphoenolpyruvate. 2-Phospho-D-glycerate <=> Phosphoenolpyruvate + H2O (R00658, EC 4.2.1.11). Catalysed by enolase 1/2/3: eno (SLY_0079).
Step 6: Phosphoenolpyruvate <=> Pyruvate. ATP + Pyruvate <=> ADP + Phosphoenolpyruvate (R00200, EC 2.7.1.40). Catalysed by pyruvate kinase: pyk (SLY_0084).

Phosphatidylethanolamine (PE) biosynthesis, PA => PS => PE (module M00093, complete in this genome)
Step 1: Phosphatidate <=> CDP-diacylglycerol. CTP + Phosphatidate <=> Diphosphate + CDP-diacylglycerol (R01799, EC 2.7.7.41). Catalysed by phosphatidate cytidylyltransferase: cdsA (SLY_0304).
Step 2: CDP-diacylglycerol <=> Phosphatidylserine. CDP-diacylglycerol + L-Serine <=> CMP + Phosphatidylserine (R01800, EC 2.7.8.8). Catalysed by CDP-diacylglycerol---serine O-phosphatidyltransferase: pssA (SLY_0436).
Step 3: Phosphatidylserine <=> Phosphatidylethanolamine. Phosphatidylserine <=> Phosphatidylethanolamine + CO2 (R02055, EC 4.1.1.65). Catalysed by phosphatidylserine decarboxylase: psd2 (SLY_0437).

Phosphate acetyltransferase-acetate kinase pathway, acetyl-CoA => acetate (module M00579, complete in this genome)
Step 1: Acetyl-CoA <=> Acetyl phosphate. Acetyl-CoA + Orthophosphate <=> CoA + Acetyl phosphate (R00230, EC 2.3.1.8). Catalysed by putative phosphotransacetylase: pduL (SLY_0146).
Step 2: Acetyl phosphate <=> Acetate. ATP + Acetate <=> ADP + Acetyl phosphate (R00315, EC 2.7.2.1). Catalysed by acetate kinase: ackA (SLY_0840).

Glycolysis (Embden-Meyerhof pathway), glucose => pyruvate (module M00001, partly present)
Step 1: alpha-D-Glucose <=> alpha-D-Glucose 6-phosphate. Reaction R01786 or R02189 or R09085. No gene is listed for this step.
Step 2: alpha-D-Glucose 6-phosphate <=> D-Fructose 6-phosphate (R13199, EC 5.3.1.9). Catalysed by glucose-6-phosphate isomerase: pgi (SLY_0914).
Step 3: D-Fructose 6-phosphate <=> D-Fructose 1,6-bisphosphate. ATP + D-Fructose 6-phosphate <=> ADP + D-Fructose 1,6-bisphosphate (R00756, EC 2.7.1.11). Catalysed by 6-phosphofructokinase 1: pfkA (SLY_0911).
Step 4: D-Fructose 1,6-bisphosphate <=> Glycerone phosphate + D-Glyceraldehyde 3-phosphate (R01068, EC 4.1.2.13). Catalysed by fructose-bisphosphate aldolase, class II: fba (SLY_0299).
Step 5: Glycerone phosphate <=> D-Glyceraldehyde 3-phosphate. Reaction R01015 (tpiA), as in step 1 of module M00002.
Step 6: D-Glyceraldehyde 3-phosphate <=> 3-Phospho-D-glyceroyl phosphate. Reaction R01061 (gap), as in step 2 of module M00002.
Step 7: 3-Phospho-D-glyceroyl phosphate <=> 3-Phospho-D-glycerate. Reaction R01512 (pgk), as in step 3 of module M00002.
Step 8: 3-Phospho-D-glycerate <=> 2-Phospho-D-glycerate. Reaction R01518 (gpmI), as in step 4 of module M00002.
Step 9: 2-Phospho-D-glycerate <=> Phosphoenolpyruvate. Reaction R00658 (eno), as in step 5 of module M00002.
Step 10: Phosphoenolpyruvate <=> Pyruvate. Reaction R00200 (pyk), as in step 6 of module M00002.

Deoxyribonucleotide biosynthesis, ADP/GDP/CDP/UDP => dATP/dGTP/dCTP/dUTP (module M00053, partly present)
Step 1: ADP <=> dADP. dADP + Thioredoxin disulfide + H2O <=> Thioredoxin + ADP (R02017, EC 1.17.4.1). Catalysed by ribonucleoside-diphosphate reductase alpha chain: nrdE (SLY_0074); ribonucleoside-diphosphate reductase beta chain: nrdF (SLY_0806).
Step 2: dADP <=> dATP. Reaction R01137. No gene is listed for this step.
Step 3: New starting compound: GDP <=> dGDP. dGDP + Thioredoxin disulfide + H2O <=> GDP + Thioredoxin (R02019, EC 1.17.4.1). Catalysed by ribonucleoside-diphosphate reductase alpha chain: nrdE; ribonucleoside-diphosphate reductase beta chain: nrdF.
Step 4: dGDP <=> dGTP. Reaction R01857. No gene is listed for this step.
Step 5: New starting compound: CDP <=> dCDP. dCDP + Thioredoxin disulfide + H2O <=> Thioredoxin + CDP (R02024, EC 1.17.4.1). Catalysed by ribonucleoside-diphosphate reductase alpha chain: nrdE; ribonucleoside-diphosphate reductase beta chain: nrdF.
Step 6: dCDP <=> dCTP. Reaction R02326. No gene is listed for this step.
Step 7: New starting compound: UDP <=> dUDP. dUDP + Thioredoxin disulfide + H2O <=> Thioredoxin + UDP (R02018, EC 1.17.4.1). Catalysed by ribonucleoside-diphosphate reductase alpha chain: nrdE; ribonucleoside-diphosphate reductase beta chain: nrdF.
Step 8: dUDP <=> dUTP. Reaction R02331. No gene is listed for this step.

Pyrimidine deoxyribonucleotide biosynthesis, UDP => dTTP (module M00938, partly present)
Step 1: UDP <=> dUDP. Reaction R02018 (nrdE, nrdF), as in step 7 of module M00053.
Step 2: dUDP <=> dUTP. Reaction R02331. No gene is listed for this step.
Step 3: dUTP <=> dUMP. dUTP + H2O <=> dUMP + Diphosphate (R02100, EC 3.6.1.23). Catalysed by dUTP diphosphatase: dut (SLY_0309).
Step 4: dUMP <=> dTMP. dUMP + 5,10-Methylenetetrahydrofolate <=> Dihydrofolate + dTMP (R02101, EC 2.1.1.45). Catalysed by thymidylate synthase: thyA (SLY_0092).
Step 5: dTMP <=> dTDP. ATP + dTMP <=> ADP + dTDP (R02094, EC 2.7.4.9). Catalysed by dTMP kinase: tmk (SLY_0057), tmk (SLY_0126), tmk (SLY_0169), tmk (SLY_0220), tmk (SLY_0466), tmk (SLY_0580), tmk (SLY_0629), tmk (SLY_0642), tmk (SLY_0692), tmk (SLY_0730), tmk (SLY_0783), tmk (SLY_0832), tmk (SLY_0852), tmk (SLY_0918), tmk (SLY_0946), tmk (SLY_0958), tmk (SLY_0984), tmk (SLY_1024), tmk (SLY_1078), tmk (SLY_1083), tmk (SLY_1086).
Step 6: dTDP <=> dTTP. Reaction R02093. No gene is listed for this step.

Pyrimidine ribonucleotide biosynthesis, UMP => UDP/UTP,CDP/CTP (module M00052, partly present)
Step 1: UMP <=> UDP. ATP + UMP <=> ADP + UDP (R00158, EC 2.7.4.22). Catalysed by uridylate kinase: pyrH (SLY_0306).
Step 2: UDP <=> UTP. Reaction R00156. No gene is listed for this step.
Step 3: UTP <=> CTP. ATP + UTP + Ammonia <=> ADP + Orthophosphate + CTP (R00571, EC 6.3.4.2). Catalysed by CTP synthase: pyrG (SLY_0438). Alternatively: ATP + UTP + L-Glutamine + H2O <=> ADP + Orthophosphate + CTP + L-Glutamate (R00573, EC 6.3.4.2). Catalysed by CTP synthase: pyrG.
Step 4: CTP <=> CDP. Reaction R00570. No gene is listed for this step.

Further reactions
* D-Erythrose 4-phosphate + Glycerone phosphate <=> Sedoheptulose 1,7-bisphosphate. Sedoheptulose 1,7-bisphosphate <=> Glycerone phosphate + D-Erythrose 4-phosphate (R01829, EC 4.1.2.13). Catalysed by fructose-bisphosphate aldolase, class II: fba.
* Dihydrofolate <=> Tetrahydrofolate. Tetrahydrofolate + NAD+ <=> Dihydrofolate + NADH + H+ (R00936, EC 1.5.1.3). Catalysed by dihydrofolate reductase: dfrA (SLY_0093).
* Dihydrofolate <=> Tetrahydrofolate. Tetrahydrofolate + NADP+ <=> Dihydrofolate + NADPH + H+ (R00939, EC 1.5.1.3). Catalysed by dihydrofolate reductase: dfrA.
* Glycine <=> L-Serine. 5,10-Methylenetetrahydrofolate + Glycine + H2O <=> Tetrahydrofolate + L-Serine (R00945, EC 2.1.2.1). Catalysed by glycine hydroxymethyltransferase: glyA (SLY_0735).
* alpha-D-Glucose 6-phosphate <=> beta-D-Glucose 6-phosphate (R02739, EC 5.3.1.9). Catalysed by glucose-6-phosphate isomerase: pgi.
* L-Glutamate <=> L-Glutamyl-tRNA(Glu). tRNA(Glu) + L-Glutamate + ATP <=> L-Glutamyl-tRNA(Glu) + Diphosphate + AMP (R05578, EC 6.1.1.24). Catalysed by nondiscriminating glutamyl-tRNA synthetase: gltX (SLY_0284).
* Glycine <=> Ammonia. Glycine + Tetrahydrofolate + NAD+ <=> 5,10-Methylenetetrahydrofolate + Ammonia + CO2 + NADH + H+ (R01221, EC 1.4.1.27). Catalysed by dihydrolipoyl dehydrogenase: pdhD (SLY_0512).
* Riboflavin <=> FMN. ATP + Riboflavin <=> ADP + FMN (R00549, EC 2.7.1.26). Catalysed by riboflavin kinase / FMN adenylyltransferase: ribF (SLY_0237).
* FMN <=> FAD. ATP + FMN <=> Diphosphate + FAD (R00161, EC 2.7.7.2). Catalysed by riboflavin kinase / FMN adenylyltransferase: ribF.
* Adenylyl-[sulfur-carrier protein] <=> Thiocarboxy-[sulfur-carrier protein]. [Enzyme]-S-sulfanylcysteine + Adenylyl-[sulfur-carrier protein] + Reduced acceptor <=> AMP + Thiocarboxy-[sulfur-carrier protein] + [Enzyme]-cysteine + Acceptor (R07461, EC 2.8.1.4). Catalysed by tRNA uracil 4-sulfurtransferase: thiI (SLY_0405).
* Deamino-NAD+ <=> NAD+. ATP + Deamino-NAD+ + L-Glutamine + H2O <=> AMP + Diphosphate + NAD+ + L-Glutamate (R00257, EC 6.3.5.1). Catalysed by NAD+ synthase (glutamine-hydrolysing): nadE (SLY_0665).
* Enzyme N6-(dihydrolipoyl)lysine <=> Enzyme N6-(lipoyl)lysine. Enzyme N6-(dihydrolipoyl)lysine + NAD+ <=> Enzyme N6-(lipoyl)lysine + NADH + H+ (R07618, EC 1.8.1.4). Catalysed by dihydrolipoyl dehydrogenase: pdhD.
* Anthraniloyl-CoA <=> 2-Methylquinolin-4-ol. Anthraniloyl-CoA + 2 Malonyl-CoA <=> 2-Methylquinolin-4-ol + 3 CO2 + 3 CoA (R12049, EC 2.3.1.-). Catalysed by acyl carrier protein: acpP (SLY_0792).
* Thiamin monophosphate <=> Thiamine. Thiamin monophosphate + H2O <=> Thiamine + Orthophosphate (R02135, EC 3.1.3.100). Catalysed by ribosome biogenesis GTPase / thiamine phosphate phosphatase: engC (SLY_0199).
* S-Adenosyl-L-methionine <=> S-Adenosyl-L-homocysteine. S-Adenosyl-L-methionine + DNA cytosine <=> S-Adenosyl-L-homocysteine + 5-Methylcytosine in DNA (R04858, EC 2.1.1.37). Catalysed by DNA (cytosine-5)-methyltransferase 1: xorIIM (SLY_0163), xorIIM (SLY_0574), xorIIM (SLY_0634), xorIIM (SLY_0687), xorIIM (SLY_0953).
* AMP <=> ADP. ATP + AMP <=> 2 ADP (R00127, EC 2.7.4.3). Catalysed by adenylate kinase: adk (SLY_0367).
* GMP <=> GDP. ATP + GMP <=> ADP + GDP (R00332, EC 2.7.4.8). Catalysed by guanylate kinase: gmk (SLY_0797).
* Dihydrolipoylprotein <=> Lipoylprotein. Dihydrolipoylprotein + NAD+ <=> Lipoylprotein + NADH + H+ (R03815, EC 1.8.1.4). Catalysed by dihydrolipoyl dehydrogenase: pdhD.
* 1-Acyl-sn-glycerol 3-phosphate <=> Phosphatidate. Phosphatidate + CoA <=> 1-Acyl-sn-glycerol 3-phosphate + Acyl-CoA (R02241, EC 2.3.1.51). Catalysed by 1-acyl-sn-glycerol-3-phosphate acyltransferase: plsC (SLY_0095).
* 2-Oxoadipate <=> Glutaryl-CoA. 2-Oxoadipate + CoA + NAD+ <=> Glutaryl-CoA + CO2 + NADH + H+ (R01933, EC 1.2.1.-). Catalysed by dihydrolipoyl dehydrogenase: pdhD.
* Octanoic acid <=> [Lipoyl-carrier protein E2]-N6-octanoyl-L-lysine. ATP + Octanoic acid + Lipoyl-carrier protein E2 <=> [Lipoyl-carrier protein E2]-N6-octanoyl-L-lysine + AMP + Diphosphate (R12429, EC 6.3.1.20). Catalysed by lipoate---protein ligase: lplA (SLY_0331).
* CoA <=> Acyl-carrier protein. CoA + Apo-[acyl-carrier protein] <=> Adenosine 3',5'-bisphosphate + Acyl-carrier protein (R01625, EC 2.7.8.7). Catalysed by holo-[acyl-carrier protein] synthase: acpS (SLY_1125).
* Propanoyl-CoA <=> Propanoyl phosphate. Propanoyl-CoA + Orthophosphate <=> Propanoyl phosphate + CoA (R00921, EC 2.3.1.8). Catalysed by putative phosphotransacetylase: pduL.
* Pyruvate <=> Acetyl-CoA. Pyruvate + CoA + NAD+ <=> Acetyl-CoA + CO2 + NADH + H+ (R00209, EC 1.2.1.104). Catalysed by pyruvate dehydrogenase E1 component subunit alpha: pdhA (SLY_0509); pyruvate dehydrogenase E1 component subunit beta: pdhB (SLY_0510); dihydrolipoyl dehydrogenase: pdhD; pyruvate dehydrogenase E2 component (dihydrolipoyllysine-residue acetyltransferase): pdhC (SLY_0511).
* Phosphoenolpyruvate <=> Pyruvate. Nucleoside triphosphate + Pyruvate <=> NDP + Phosphoenolpyruvate (R02320, EC 2.7.1.40). Catalysed by pyruvate kinase: pyk.
* 2-Oxoglutarate <=> Succinyl-CoA. 2-Oxoglutarate + CoA + NAD+ <=> Succinyl-CoA + CO2 + NADH + H+ (R08549, EC 1.2.1.105). Catalysed by dihydrolipoyl dehydrogenase: pdhD.
* GTP <=> Guanosine 3'-diphosphate 5'-triphosphate. ATP + GTP <=> AMP + Guanosine 3'-diphosphate 5'-triphosphate (R00429, EC 2.7.6.5). Catalysed by GTP diphosphokinase / guanosine-3',5'-bis(diphosphate) 3'-diphosphatase: relA (SLY_0671).
* Guanosine 3',5'-bis(diphosphate) <=> GDP. Guanosine 3',5'-bis(diphosphate) + H2O <=> GDP + Diphosphate (R00336, EC 3.1.7.2). Catalysed by GTP diphosphokinase / guanosine-3',5'-bis(diphosphate) 3'-diphosphatase: relA.
* GDP <=> GTP. GTP + Pyruvate <=> GDP + Phosphoenolpyruvate (R00430, EC 2.7.1.40). Catalysed by pyruvate kinase: pyk.
* Dihydrofolate <=> Folate. Dihydrofolate + NAD+ <=> Folate + NADH + H+ (R02235, EC 1.5.1.3). Catalysed by dihydrofolate reductase: dfrA.
* Folate <=> Tetrahydrofolate. Tetrahydrofolate + 2 NAD+ <=> Folate + 2 NADH + 2 H+ (R00937, EC 1.5.1.3). Catalysed by dihydrofolate reductase: dfrA.
* Folate <=> Tetrahydrofolate. Tetrahydrofolate + 2 NADP+ <=> Folate + 2 NADPH + 2 H+ (R00940, EC 1.5.1.3). Catalysed by dihydrofolate reductase: dfrA.
* Dihydrofolate <=> Folate. Dihydrofolate + NADP+ <=> Folate + NADPH + H+ (R02236, EC 1.5.1.3). Catalysed by dihydrofolate reductase: dfrA.
* dATP <=> dADP. dATP + Pyruvate <=> dADP + Phosphoenolpyruvate (R01138, EC 2.7.1.40). Catalysed by pyruvate kinase: pyk.
* dADP <=> dAMP. ATP + dAMP <=> ADP + dADP (R01547, EC 2.7.4.3). Catalysed by adenylate kinase: adk.
* Dimethylallyl diphosphate <=> tRNA containing 6-isopentenyladenosine. Dimethylallyl diphosphate + tRNA adenine <=> Diphosphate + tRNA containing 6-isopentenyladenosine (R01122, EC 2.5.1.75). Catalysed by tRNA dimethylallyltransferase: miaA (SLY_0450).
* D-Fructose 1-phosphate <=> Glycerone phosphate. D-Fructose 1-phosphate <=> Glycerone phosphate + D-Glyceraldehyde (R02568, EC 4.1.2.13). Catalysed by fructose-bisphosphate aldolase, class II: fba.
* CDP <=> CMP. ATP + CMP <=> ADP + CDP (R00512, EC 2.7.4.25). Catalysed by CMP/dCMP kinase: cmk (SLY_1015).
* dUDP <=> dUMP. ATP + dUMP <=> ADP + dUDP (R02098, EC 2.7.4.9). Catalysed by dTMP kinase: tmk.
* L-Serine <=> 5,10-Methylenetetrahydromethanopterin. L-Serine + 5,6,7,8-Tetrahydromethanopterin <=> 5,10-Methylenetetrahydromethanopterin + Glycine + H2O (R09099, EC 2.1.2.1). Catalysed by glycine hydroxymethyltransferase: glyA.
* Thiamin diphosphate <=> Thiamin monophosphate. Thiamin diphosphate + H2O <=> Thiamin monophosphate + Orthophosphate (R00615, EC 3.6.1.-). Catalysed by ribosome biogenesis GTPase / thiamine phosphate phosphatase: engC.
* Thiamin diphosphate <=> Thiamin triphosphate. Thiamin diphosphate + ADP <=> Thiamin triphosphate + AMP (R11319, EC 2.7.4.3). Catalysed by adenylate kinase: adk.
* Sucrose <=> D-Glucose 1-phosphate. Sucrose + Orthophosphate <=> D-Fructose + D-Glucose 1-phosphate (R00803, EC 2.4.1.7). Catalysed by sucrose phosphorylase: ycjM (SLY_0757).
* dGDP <=> dGTP. dGTP + Pyruvate <=> dGDP + Phosphoenolpyruvate (R01858, EC 2.7.1.40). Catalysed by pyruvate kinase: pyk.
* dGDP <=> dGMP. ATP + dGMP <=> ADP + dGDP (R02090, EC 2.7.4.8). Catalysed by guanylate kinase: gmk.
* dCDP <=> dCMP. ATP + dCMP <=> ADP + dCDP (R01665, EC 2.7.4.25). Catalysed by CMP/dCMP kinase: cmk.
* Thymidine <=> dTMP. ATP + Thymidine <=> ADP + dTMP (R01567, EC 2.7.1.21). Catalysed by thymidine kinase: tdk (SLY_0545).
* Tetrahydrobiopterin <=> 7,8-Dihydrobiopterin. Tetrahydrobiopterin + NADP+ <=> 7,8-Dihydrobiopterin + NADPH + H+ (R11765, EC 1.5.1.3). Catalysed by dihydrofolate reductase: dfrA.
* Propanoate <=> Propanoyl phosphate. ATP + Propanoate <=> ADP + Propanoyl phosphate (R01353, EC 2.7.2.1). Catalysed by acetate kinase: ackA.
* D-Tagatose 6-phosphate <=> D-Tagatose 1,6-bisphosphate. D-Tagatose 6-phosphate + ATP <=> D-Tagatose 1,6-bisphosphate + ADP (R03236, EC 2.7.1.11). Catalysed by 6-phosphofructokinase 1: pfkA.
* D-Tagatose 6-phosphate <=> D-Tagatose 1,6-bisphosphate. CTP + D-Tagatose 6-phosphate <=> CDP + D-Tagatose 1,6-bisphosphate (R03237, EC 2.7.1.11). Catalysed by 6-phosphofructokinase 1: pfkA.
* D-Tagatose 6-phosphate <=> D-Tagatose 1,6-bisphosphate. UTP + D-Tagatose 6-phosphate <=> UDP + D-Tagatose 1,6-bisphosphate (R03238, EC 2.7.1.11). Catalysed by 6-phosphofructokinase 1: pfkA.
* D-Tagatose 6-phosphate <=> D-Tagatose 1,6-bisphosphate. ITP + D-Tagatose 6-phosphate <=> IDP + D-Tagatose 1,6-bisphosphate (R03239, EC 2.7.1.11). Catalysed by 6-phosphofructokinase 1: pfkA.
* 3'-Phosphoadenylyl sulfate <=> Adenylyl sulfate. 3'-Phosphoadenylyl sulfate + H2O <=> Adenylyl sulfate + Orthophosphate (R00508, EC 3.1.3.7). Catalysed by bifunctional oligoribonuclease and PAP phosphatase NrnA: SLY_0024, SLY_0026.
* sn-Glycerol 3-phosphate <=> Glycerone phosphate. sn-Glycerol 3-phosphate + NAD+ <=> Glycerone phosphate + NADH + H+ (R00842, EC 1.1.1.94). Catalysed by glycerol-3-phosphate dehydrogenase (NAD(P)+): gpsA (SLY_0499).
* sn-Glycerol 3-phosphate <=> Glycerone phosphate. sn-Glycerol 3-phosphate + NADP+ <=> Glycerone phosphate + NADPH + H+ (R00844, EC 1.1.1.94). Catalysed by glycerol-3-phosphate dehydrogenase (NAD(P)+): gpsA.
* sn-Glycerol 3-phosphate <=> 1-Acyl-sn-glycerol 3-phosphate. Acyl phosphate + sn-Glycerol 3-phosphate <=> 1-Acyl-sn-glycerol 3-phosphate + Orthophosphate (R12241, EC 2.3.1.275). Catalysed by acyl phosphate:glycerol-3-phosphate acyltransferase: ygiH (SLY_0138).
* CDP-diacylglycerol <=> Phosphatidylglycerophosphate. CDP-diacylglycerol + sn-Glycerol 3-phosphate <=> CMP + Phosphatidylglycerophosphate (R01801, EC 2.7.8.5). Catalysed by CDP-diacylglycerol---glycerol-3-phosphate 3-phosphatidyltransferase: pgsA (SLY_1052).
* Phosphatidylglycerophosphate <=> Phosphatidylglycerol. Phosphatidylglycerophosphate + H2O <=> Phosphatidylglycerol + Orthophosphate (R02029, EC 3.1.3.27). Catalysed by phosphatidylglycerophosphatase: yqeG (SLY_0291).
* D-Glucose 6-phosphate <=> D-Fructose 6-phosphate (R00771, EC 5.3.1.9). Catalysed by glucose-6-phosphate isomerase: pgi.
* Cys-Gly <=> Glycine + L-Cysteine. Cys-Gly + H2O <=> L-Cysteine + Glycine (R00899, EC 3.4.11.1). Catalysed by leucyl aminopeptidase: pepA (SLY_0861).
* R-S-Cysteinylglycine <=> S-Substituted L-cysteine. R-S-Cysteinylglycine + H2O <=> S-Substituted L-cysteine + Glycine (R04951, EC 3.4.11.1). Catalysed by leucyl aminopeptidase: pepA.
* Deoxyuridine <=> dUMP. ATP + Deoxyuridine <=> ADP + dUMP (R02099, EC 2.7.1.21). Catalysed by thymidine kinase: tdk.
* beta-D-Fructose 6-phosphate <=> alpha-D-Glucose 6-phosphate. alpha-D-Glucose 6-phosphate <=> beta-D-Fructose 6-phosphate (R02740, EC 5.3.1.9). Catalysed by glucose-6-phosphate isomerase: pgi.
* 2',3'-Cyclic AMP <=> 3'-AMP. 2',3'-Cyclic AMP + H2O <=> 3'-AMP (R03537, EC 3.1.4.16). Catalysed by 2',3'-cyclic-nucleotide 2'-phosphodiesterase: SLY_0451.
* 2',3'-Cyclic UMP <=> 3'-UMP. 2',3'-Cyclic UMP + H2O <=> 3'-UMP (R03538, EC 3.1.4.16). Catalysed by 2',3'-cyclic-nucleotide 2'-phosphodiesterase: SLY_0451.
* L-Selenocysteine <=> L-Alanine + Hydrogen selenide. L-Selenocysteine + Reduced acceptor <=> Hydrogen selenide + L-Alanine + Acceptor (R03599, EC 4.4.1.16). Catalysed by cysteine desulfurase / selenocysteine lyase: csd (SLY_0343).
* Glutaminyl-tRNA <=> L-Glutamine. ATP + L-Glutamine + tRNA(Gln) <=> AMP + Diphosphate + Glutaminyl-tRNA (R03652, EC 6.1.1.18). Catalysed by glutaminyl-tRNA synthetase: glnS (SLY_0520).
* L-Glutamyl-tRNA(Gln) <=> L-Glutamate. ATP + L-Glutamate + tRNA(Gln) <=> AMP + Diphosphate + L-Glutamyl-tRNA(Gln) (R03651, EC 6.1.1.24). Catalysed by nondiscriminating glutamyl-tRNA synthetase: gltX.
* 2',3'-Cyclic CMP <=> 3'-CMP. 2',3'-Cyclic CMP + H2O <=> 3'-CMP (R03929, EC 3.1.4.16). Catalysed by 2',3'-cyclic-nucleotide 2'-phosphodiesterase: SLY_0451.
* L-Selenomethionine <=> Selenomethionyl-tRNA(Met). ATP + L-Selenomethionine + tRNA(Met) <=> AMP + Diphosphate + Selenomethionyl-tRNA(Met) (R04773, EC 6.1.1.10). Catalysed by methionyl-tRNA synthetase: metG (SLY_0859).
* 2',3'-Cyclic GMP <=> Guanosine 3'-phosphate. 2',3'-Cyclic GMP + H2O <=> Guanosine 3'-phosphate (R05135, EC 3.1.4.16). Catalysed by 2',3'-cyclic-nucleotide 2'-phosphodiesterase: SLY_0451.
* (R)-Lipoate <=> Lipoyl-AMP. ATP + (R)-Lipoate <=> Diphosphate + Lipoyl-AMP (R07770, EC 6.3.1.20). Catalysed by lipoate---protein ligase: lplA.
* (R)-Lipoate <=> Enzyme N6-(lipoyl)lysine. ATP + (R)-Lipoate + [Lipoyl-carrier protein]-L-lysine <=> Protein N6-(lipoyl)lysine + AMP + Diphosphate (R11143, EC 6.3.1.20). Catalysed by lipoate---protein ligase: lplA.
* Acyl-[acyl-carrier protein] <=> Acyl phosphate. Acyl-[acyl-carrier protein] + Orthophosphate <=> Acyl phosphate + Acyl-carrier protein (R12240, EC 2.3.1.274). Catalysed by phosphate acyltransferase: plsX (SLY_0442).
* (R)-Lipoate <=> Lipoylprotein. ATP + (R)-Lipoate + Glycine cleavage system H <=> Lipoylprotein + AMP + Diphosphate (R12433, EC 6.3.1.20). Catalysed by lipoate---protein ligase: lplA.
* Dihydrolipoate <=> Dihydrolipoyl-AMP. ATP + Dihydrolipoate <=> Dihydrolipoyl-AMP + Diphosphate (R12434). Catalysed by lipoate---protein ligase: lplA.

Modules complete in this genome
* Glycolysis, core module involving three-carbon compounds (M00002)
* Phosphate acetyltransferase-acetate kinase pathway, acetyl-CoA => acetate (M00579)
* Pyruvate oxidation, pyruvate => acetyl-CoA (M00307)
* Phosphatidylethanolamine (PE) biosynthesis, PA => PS => PE (M00093)
